MegaModel for ASV00120;seqs=250666;samples=667 from 4 members (ModelSEED/MicrobiomeNotebooks): Nucleotide Metabolism
Organism: an organism or community that the file does not name
3 reactions and 3 genes.
The model file names no subsystems; reactions are grouped by the subsystem or pathway that their identifiers have in BiGG, VMH, KEGG or MetaCyc, so a group may be only a fragment of its pathway.

1. adenylate kinase (Inorganic triphosphate) (ADK2), EC 2.7.4.3
   triphosphate(5-) + AMP ⇌ ADP + Diphosphate  (cytosol)
   Genes: HMPREF0990_RS07660

2. Phosphoribosylaminoimidazole carboxylase (AIRC4), EC 4.1.1.21
   Bicarbonate + 5-amino-1-(5-phospho-D-ribosyl)imidazole + ATP → 5-amino-1-(5-phospho-D-ribosyl)imidazole-4-carboxylate + ADP + H+ + phosphate  (cytosol)
   Genes: HMPREF0990_RS11920 and unknown gene

3. CTP Synthase (NH3) (CTPS1), EC 6.3.4.2
   UTP + ATP + Ammonium → CTP + ADP + 2 H+ + phosphate  (cytosol)
   Genes: HMPREF0990_RS08435

Genes: HMPREF0990_RS07660, HMPREF0990_RS11920, HMPREF0990_RS08435